Alcanivorax-pacificus (paromita98/RECONSTRUCTION-OF-GENOME-SCALE-METABOLIC-MODEL): PWY-8410
Organism: Isoalcanivorax pacificus
27 reactions.

1. Plasmenylcholine 2-acylhydrolase, EC 3.1.1.4
   H2O + Plasmenylcholine <-> H+ + 1-Alkenylglycerophosphocholine + Alkanate  (cytosol)

2. Plasmenylcholine 2-acylhydrolase, EC 3.1.1.4
   H2O + Plasmenylcholine <-> H+ + Carboxylic acid + 1-Alkenylglycerophosphocholine  (cytosol)

3. Phosphatidylcholine 2-acylhydrolase, EC 3.1.1.4
   H2O + Lecithin <-> H+ + Carboxylic acid + 2-Lysolecithin  (cytosol)

4. Plasmenylethanolamine 2-acylhydrolase, EC 3.1.1.4
   H2O + Plasmenylethanolamine <-> H+ + Carboxylic acid + 1-Alkenylglycerophosphoethanolamine  (cytosol)

5. Plasmanylcholine 2-acylhydrolase, EC 3.1.1.4
   H2O + 1-Radyl-2-acyl-sn-glycero-3-phosphocholine <-> H+ + Carboxylic acid + 1-Alkyl-sn-glycero-3-phosphocholine  (cytosol)

6. Acyl-CoA:1-alkyl-sn-glycero-3-phosphocholine O-acyltransferase, EC 2.3.1.23
   Acyl-CoA + 1-Alkyl-sn-glycero-3-phosphocholine -> H+ + CoA + 1-Radyl-2-acyl-sn-glycero-3-phosphocholine  (cytosol)

7. Acyl-CoA:1-acyl-sn-glycero-3-phosphocholine O-acyltransferase, EC 2.3.1.23
   2-Lysolecithin + Acyl-CoA -> H+ + CoA + Lecithin  (cytosol)

8. Phospholipase A2 (phosphatidate, n-C12:0) (periplasm), EC 3.1.1.4
   H2O + 1,2-didodecanoyl-sn-glycerol 3-phosphate -> 2 H+ + ddca + 1-dodecanoyl-sn-glycerol 3-phosphate  (cytosol)

9. Phospholipase A2 (phosphatidate, n-C14:0) (periplasm), EC 3.1.1.4
   H2O + 1,2-ditetradecanoyl-sn-glycerol 3-phosphate -> 2 H+ + Myristic acid + 1-tetradecanoyl-sn-glycerol 3-phosphate  (cytosol)

10. Phospholipase A2 (phosphatidate, n-C14:1) (periplasm), EC 3.1.1.4
   H2O + 1,2-ditetradec-7-enoyl-sn-glycerol 3-phosphate -> H+ + 1-tetradec-7-enoyl-sn-glycerol 3-phosphate + tetradecenoate  (cytosol)

11. Phospholipase A2 (phosphatidate, n-C16:0) (periplasm), EC 3.1.1.4
   H2O + 1,2-dihexadecanoyl-sn-glycerol 3-phosphate -> H+ + Palmitate + 1-hexadecanoyl-sn-glycerol 3-phosphate  (cytosol)

12. Phospholipase A2 (phosphatidate, n-C16:1) (periplasm), EC 3.1.1.4
   H2O + 1,2-dihexadec-9-enoyl-sn-glycerol 3-phosphate -> H+ + 1-hexadec-9-enoyl-sn-glycerol 3-phosphate + hexadecenoate  (cytosol)

13. Phospholipase A2 (phosphatidate, n-C18:0) (periplasm), EC 3.1.1.4
   H2O + 1,2-dioctadecanoyl-sn-glycerol 3-phosphate -> 2 H+ + 1-octadecanoyl-sn-glycerol 3-phosphate + ocdca  (cytosol)

14. Phospholipase A2 (phosphatidate, n-C18:1) (periplasm), EC 3.1.1.4
   H2O + 1,2-dioctadec-11-enoyl-sn-glycerol 3-phosphate -> H+ + 1-octadec-11-enoyl-sn-glycerol 3-phosphate + octadecenoate  (cytosol)

15. Phospholipase A2 (phosphatidylethanolamine, n-C12:0) (periplasm), EC 3.1.1.4
   H2O + phosphatidylethanolamine didodecanoyl -> H+ + ddca + 1-Acyl-sn-glycero-3-phosphoethanolamine dodecanoyl  (cytosol)

16. Phospholipase A2 (phosphatidylethanolamine, n-C14:0) (periplasm), EC 3.1.1.4
   H2O + phosphatidylethanolamine ditetradecanoyl -> H+ + Myristic acid + 1-Acyl-sn-glycero-3-phosphoethanolamine tetradecanoyl  (cytosol)

17. Phospholipase A2 (phosphatidylethanolamine, n-C14:1) (periplasm), EC 3.1.1.4
   H2O + phosphatidylethanolamine ditetradec-7-enoyl -> H+ + tetradecenoate + 1-Acyl-sn-glycero-3-phosphoethanolamine tetradec-7-enoyl  (cytosol)

18. Phospholipase A2 (phosphatidylethanolamine, n-C16:0) (periplasm), EC 3.1.1.4
   H2O + phosphatidylethanolamine dihexadecanoyl -> H+ + Palmitate + 1-Acyl-sn-glycero-3-phosphoethanolamine hexadecanoyl  (cytosol)

19. Phospholipase A2 (phosphatidylethanolamine, n-C16:1) (periplasm), EC 3.1.1.4
   H2O + phosphatidylethanolamine dihexadec-9enoyl -> H+ + hexadecenoate + 1-Acyl-sn-glycero-3-phosphoethanolamine hexadec-9-enoyl  (cytosol)

20. Phospholipase A2 (phosphatidylethanolamine, n-C18:1) (periplasm), EC 3.1.1.4
   H2O + phosphatidylethanolamine dioctadec-11-enoyl -> H+ + octadecenoate + L-2-Lysophosphatidylethanolamine  (cytosol)

21. Phospholipase A2 (phosphatidylglycerol, n-C12:0) (periplasm), EC 3.1.1.4
   H2O + Phosphatidylglycerol didodecanoyl -> H+ + ddca + 1-Acyl-sn-glycero-3-phosphoglycerol dodecanoyl  (cytosol)

22. Phospholipase A2 (phosphatidylglycerol, n-C14:0) (periplasm), EC 3.1.1.4
   H2O + Phosphatidylglycerol ditetradecanoyl -> H+ + Myristic acid + 1-Acyl-sn-glycero-3-phosphoglycerol tetradecanoyl  (cytosol)

23. Phospholipase A2 (phosphatidylglycerol, n-C14:1) (periplasm), EC 3.1.1.4
   H2O + Phosphatidylglycerol ditetradec-7-enoyl -> H+ + tetradecenoate + 1-Acyl-sn-glycero-3-phosphoglycerol tetradec-7-enoyl  (cytosol)

24. Phospholipase A2 (phosphatidylglycerol, n-C16:0) (periplasm), EC 3.1.1.4
   H2O + Phosphatidylglycerol dihexadecanoyl -> H+ + Palmitate + 1-Acyl-sn-glycero-3-phosphoglycerol hexadecanoyl  (cytosol)

25. Phospholipase A2 (phosphatidylglycerol, n-C16:1) (periplasm), EC 3.1.1.4
   H2O + Phosphatidylglycerol dihexadec-9-enoyl -> H+ + hexadecenoate + 1-Acyl-sn-glycero-3-phosphoglycerol hexadec-9-enoyl  (cytosol)

26. Phospholipase A2 (phosphatidylglycerol, n-C18:0) (periplasm), EC 3.1.1.4
   H2O + Phosphatidylglycerol dioctadecanoyl -> H+ + ocdca + 1-Acyl-sn-glycero-3-phosphoglycerol octadecanoyl  (cytosol)

27. Phospholipase A2 (phosphatidylglycerol, n-C18:1) (periplasm), EC 3.1.1.4
   H2O + Phosphatidylglycerol dioctadec-11-enoyl -> H+ + octadecenoate + 1-Acyl-sn-glycero-3-phosphoglycerol octadec-11-enoyl  (cytosol)